KBase model GCF_000091545.1: Ubiquinone and other terpenoid-quinone biosynthesis
Organism: Thermus thermophilus HB8
11 reactions and 4 genes.
The model file names no subsystems; reactions are grouped by the subsystem or pathway that their identifiers have in BiGG, VMH, KEGG or MetaCyc, so a group may be only a fragment of its pathway.

1. L-Tyrosine:2-oxoglutarate aminotransferase, EC 2.6.1.1, 2.6.1.5, 2.6.1.57
   2-Oxoglutarate + L-Tyrosine ⇌ L-Glutamate + p-hydroxyphenylpyruvate  (cytosol)
   Genes: (TTH_RS01800 and TTH_RS04785 and aspC) or aspC or TTH_RS02230
   KEGG R00734

2. S-adenosyl-L-methionine:3-(all-trans-octaprenyl)benzene-1,2-diol 2-O-methyltransferase, EC 2.1.1.222
   S-Adenosyl-L-methionine + 2-Octaprenyl-6-hydroxyphenol → S-Adenosyl-homocysteine + H+ + 2-Octaprenyl-6-methoxyphenol  (cytosol)
   KEGG R04988

3. rxn03397_c0, EC 2.1.1.201
   S-Adenosyl-L-methionine + 2-Octaprenyl-6-methoxy-1,4-benzoquinone → S-Adenosyl-homocysteine + H+ + 2-Octaprenyl-3-methyl-6-methoxy-1,4-benzoquinone  (cytosol)
   KEGG R04990

4. 2-Octaprenyl-3-methyl-6-methoxy-1,4-benzoquinone ,NADPH2:oxygen oxidoreductase, EC 1.14.13.-
   NADPH + O2 + H+ + 2-Octaprenyl-3-methyl-6-methoxy-1,4-benzoquinone → H2O + NADP + 2-Octaprenyl-3-methyl-5-hydroxy-6-methoxy-1,4-benzoquinone  (cytosol)
   KEGG R06146

5. 3-demethylubiquinone-9 3-o-methyltransferase, EC 2.1.1.64
   S-Adenosyl-L-methionine + 2-Octaprenyl-3-methyl-5-hydroxy-6-methoxy-1,4-benzoquinone → S-Adenosyl-homocysteine + H+ + Ubiquinone-8  (cytosol)
   KEGG R05614

6. all-trans-octaprenyl-diphosphate:4-hydroxybenzoate 3-octaprenyltransferase, EC 2.5.1.-, 2.5.1.39
   4-Hydroxybenzoate + Farnesylfarnesylgeraniol → PPi + H+ + 3-Octaprenyl-4-hydroxybenzoate  (cytosol)
   KEGG R05615

7. 3-octaprenyl-4-hydroxybenzoate carboxy-lyase, EC 4.1.1.-
   H+ + 3-Octaprenyl-4-hydroxybenzoate → CO2 + 2-Octaprenylphenol  (cytosol)
   KEGG R04986

8. (1R,6R)-6-hydroxy-2-succinylcyclohexa-2,4-diene-1-carboxylate hydrolyase (2-succinylbenzoate-forming), EC 4.2.1.113
   SHCHC → H2O + Succinylbenzoate  (cytosol)
   KEGG R04031

9. O-Succinylbenzoate:CoA ligase (AMP-forming), EC 6.2.1.26
   ATP + CoA + Succinylbenzoate → PPi + AMP + H+ + Succinylbenzoyl-CoA  (cytosol)
   KEGG R04030

10. O-Succinylbenzoyl-CoA 1,4-dihydroxy-2-naphthoate-lyase, EC 4.1.3.36
   Succinylbenzoyl-CoA → CoA + 1-4-Dihydroxy-2-naphthoate  (cytosol)
   KEGG R04150

11. Chorismate hydroxymutase, EC 5.4.4.2, 5.4.99.6
   Chorismate → Isochorismate  (cytosol)
   KEGG R01717

Genes: TTH_RS01800, TTH_RS04785, aspC, TTH_RS02230